Pathway: Biosynthesis of cofactors - Vibrio qinghaiensis (part 1 of 2)
KEGG pathway vqi01240
Organism: Vibrio qinghaiensis (Prokaryotes > Bacteria > other Gammaproteobacteria > Vibrio)
Projected from a reference pathway through KEGG orthologs, so not all of it need apply to this organism.
Class: Pathway map

## Heme biosynthesis, plants and bacteria, glutamate => heme (module M00121, complete in this genome)
(1) L-Glutamate => L-Glutamyl-tRNA(Glu). tRNA(Glu) + L-Glutamate + ATP <=> L-Glutamyl-tRNA(Glu) + Diphosphate + AMP (R05578, EC 6.1.1.17). Catalysed by glutamyl-tRNA synthetase: CCZ37_09700.
(2) L-Glutamyl-tRNA(Glu) => (S)-4-Amino-5-oxopentanoate. L-Glutamyl-tRNA(Glu) + NADPH + H+ <=> (S)-4-Amino-5-oxopentanoate + tRNA(Glu) + NADP+ (R04109, EC 1.2.1.70). Catalysed by glutamyl-tRNA reductase: CCZ37_09465.
(3) (S)-4-Amino-5-oxopentanoate => 5-Aminolevulinate. 5-Aminolevulinate <=> (S)-4-Amino-5-oxopentanoate (R02272, EC 5.4.3.8). Catalysed by glutamate-1-semialdehyde 2,1-aminomutase: hemL (CCZ37_02720).
(4) 5-Aminolevulinate => Porphobilinogen. 2 5-Aminolevulinate <=> Porphobilinogen + 2 H2O (R00036, EC 4.2.1.24). Catalysed by porphobilinogen synthase: CCZ37_12980.
(5) Porphobilinogen => Hydroxymethylbilane. 4 Porphobilinogen + H2O <=> Hydroxymethylbilane + 4 Ammonia (R00084, EC 2.5.1.61). Catalysed by hydroxymethylbilane synthase: CCZ37_00615.
(6) Hydroxymethylbilane => Uroporphyrinogen III. Hydroxymethylbilane <=> Uroporphyrinogen III + H2O (R03165, EC 4.2.1.75). Catalysed by uroporphyrinogen-III synthase: CCZ37_00610.
(7) Uroporphyrinogen III => Coproporphyrinogen III. Uroporphyrinogen III <=> Coproporphyrinogen III + 4 CO2 (R03197, EC 4.1.1.37). Catalysed by uroporphyrinogen decarboxylase: CCZ37_01065.
(8) Coproporphyrinogen III => Protoporphyrinogen IX. Coproporphyrinogen III + Oxygen <=> Protoporphyrinogen IX + 2 CO2 + 2 H2O (R03220, EC 1.3.3.3). Catalysed by coproporphyrinogen III oxidase: CCZ37_00210. Alternatively: Coproporphyrinogen III + 2 S-Adenosyl-L-methionine <=> Protoporphyrinogen IX + 2 CO2 + 2 L-Methionine + 2 5'-Deoxyadenosine (R06895, EC 1.3.98.3). Catalysed by oxygen-independent coproporphyrinogen III oxidase: hemN (CCZ37_12945).
(9) Protoporphyrinogen IX => Protoporphyrin. Protoporphyrinogen IX + 3 Quinone <=> Protoporphyrin + 3 Hydroquinone (R09489, EC 1.3.5.3). Catalysed by menaquinone-dependent protoporphyrinogen oxidase: CCZ37_13185.
(10) Protoporphyrin => Heme. Protoporphyrin + Fe2+ <=> Heme + 2 H+ (R00310, EC 4.98.1.1). Catalysed by protoporphyrin/coproporphyrin ferrochelatase: CCZ37_04175.

## Cobalamin biosynthesis, cobyrinate a,c-diamide => cobalamin (module M00122, complete in this genome)
(1) Cob(II)yrinate a,c diamide => Adenosyl cobyrinate a,c diamide. 2 ATP + 2 Cob(II)yrinate a,c diamide + [Reduced NADPH---hemoprotein reductase] <=> 2 Triphosphate + 2 Adenosyl cobyrinate a,c diamide + [Oxidized NADPH---hemoprotein reductase] (R12184, EC 2.5.1.17). Catalysed by cob(I)alamin adenosyltransferase: cobO (CCZ37_08405).
(2) Adenosyl cobyrinate a,c diamide => Adenosyl cobyrinate hexaamide. Adenosyl cobyrinate a,c diamide + 4 L-Glutamine + 4 ATP + 4 H2O <=> Adenosyl cobyrinate hexaamide + 4 L-Glutamate + 4 Orthophosphate + 4 ADP (R05225, EC 6.3.5.10). Catalysed by adenosylcobyric acid synthase: CCZ37_15270.
(3) Adenosyl cobyrinate hexaamide => Adenosyl cobinamide. ATP + Adenosyl cobyrinate hexaamide + (R)-1-Aminopropan-2-ol <=> ADP + Orthophosphate + Adenosyl cobinamide (R07302, EC 6.3.1.10). Catalysed by adenosylcobinamide-phosphate synthase: CCZ37_10405.
(4) Adenosyl cobinamide => Adenosyl cobinamide phosphate. Adenosyl cobinamide + ATP <=> Adenosyl cobinamide phosphate + ADP (R05221, EC 2.7.1.156). Catalysed by adenosylcobinamide kinase / adenosylcobinamide-phosphate guanylyltransferase: CCZ37_05390. Alternatively: Adenosyl cobinamide + GTP <=> Adenosyl cobinamide phosphate + GDP (R06558, EC 2.7.1.156). Catalysed by adenosylcobinamide kinase / adenosylcobinamide-phosphate guanylyltransferase: CCZ37_05390.
Alternative to steps 3-4: Adenosyl cobyrinate hexaamide => Adenosyl cobinamide phosphate. Adenosyl cobyrinate hexaamide + D-1-Aminopropan-2-ol O-phosphate + ATP <=> Adenosyl cobinamide phosphate + ADP + Orthophosphate (R06529, EC 6.3.1.10). Catalysed by adenosylcobinamide-phosphate synthase: CCZ37_10405.
(5) Adenosyl cobinamide phosphate => Adenosine-GDP-cobinamide. Adenosyl cobinamide phosphate + GTP <=> Adenosine-GDP-cobinamide + Diphosphate (R05222, EC 2.7.7.62). Catalysed by adenosylcobinamide kinase / adenosylcobinamide-phosphate guanylyltransferase: CCZ37_05390.
(6) New starting compound: Dimethylbenzimidazole => N1-(5-Phospho-alpha-D-ribosyl)-5,6-dimethylbenzimidazole. Nicotinate D-ribonucleotide + Dimethylbenzimidazole <=> Nicotinate + N1-(5-Phospho-alpha-D-ribosyl)-5,6-dimethylbenzimidazole + H+ (R04148, EC 2.4.2.21). Catalysed by nicotinate-nucleotide--dimethylbenzimidazole phosphoribosyltransferase: cobT (CCZ37_05380).
(7) N1-(5-Phospho-alpha-D-ribosyl)-5,6-dimethylbenzimidazole => alpha-Ribazole. N1-(5-Phospho-alpha-D-ribosyl)-5,6-dimethylbenzimidazole + H2O <=> alpha-Ribazole + Orthophosphate (R04594, EC 3.1.3.73). Catalysed by alpha-ribazole phosphatase: CCZ37_05395.
(8) Adenosine-GDP-cobinamide + alpha-Ribazole => Cobamide coenzyme. Cobamide coenzyme + GMP <=> Adenosine-GDP-cobinamide + alpha-Ribazole (R05223, EC 2.7.8.26). Catalysed by adenosylcobinamide-GDP ribazoletransferase: CCZ37_05385.

## Riboflavin biosynthesis, plants and bacteria, GTP => riboflavin/FMN/FAD (module M00125, complete in this genome)
(1) GTP => 2,5-Diamino-6-(5-phospho-D-ribosylamino)pyrimidin-4(3H)-one. GTP + 4 H2O <=> Formate + 2,5-Diamino-6-(5-phospho-D-ribosylamino)pyrimidin-4(3H)-one + 2 Orthophosphate (R00425, EC 3.5.4.25). Catalysed by GTP cyclohydrolase II: CCZ37_07030; 3,4-dihydroxy 2-butanone 4-phosphate synthase / GTP cyclohydrolase II: ribB (CCZ37_09950).
(2) 2,5-Diamino-6-(5-phospho-D-ribosylamino)pyrimidin-4(3H)-one => 5-Amino-6-(5'-phosphoribosylamino)uracil. 2,5-Diamino-6-(5-phospho-D-ribosylamino)pyrimidin-4(3H)-one + H2O <=> 5-Amino-6-(5'-phosphoribosylamino)uracil + Ammonia (R03459, EC 3.5.4.26). Catalysed by diaminohydroxyphosphoribosylaminopyrimidine deaminase / 5-amino-6-(5-phosphoribosylamino)uracil reductase: ribD (CCZ37_09960).
(3) 5-Amino-6-(5'-phosphoribosylamino)uracil => 5-Amino-6-(5'-phospho-D-ribitylamino)uracil. 5-Amino-6-(5'-phospho-D-ribitylamino)uracil + NADP+ <=> 5-Amino-6-(5'-phosphoribosylamino)uracil + NADPH + H+ (R03458, EC 1.1.1.193). Catalysed by diaminohydroxyphosphoribosylaminopyrimidine deaminase / 5-amino-6-(5-phosphoribosylamino)uracil reductase: ribD.
(4) 5-Amino-6-(5'-phospho-D-ribitylamino)uracil => 5-Amino-6-(1-D-ribitylamino)uracil. 5-Amino-6-(5'-phospho-D-ribitylamino)uracil + H2O <=> 5-Amino-6-(1-D-ribitylamino)uracil + Orthophosphate (R07280, EC 3.1.3.104). Catalysed by FMN hydrolase / 5-amino-6-(5-phospho-D-ribitylamino)uracil phosphatase: CCZ37_00655.
(5) New starting compound: D-Ribulose 5-phosphate => L-3,4-Dihydroxybutan-2-one 4-phosphate. D-Ribulose 5-phosphate <=> L-3,4-Dihydroxybutan-2-one 4-phosphate + Formate (R07281, EC 4.1.99.12). Catalysed by 3,4-dihydroxy 2-butanone 4-phosphate synthase: CCZ37_18580; 3,4-dihydroxy 2-butanone 4-phosphate synthase / GTP cyclohydrolase II: ribB.
(6) 5-Amino-6-(1-D-ribitylamino)uracil + L-3,4-Dihydroxybutan-2-one 4-phosphate => 6,7-Dimethyl-8-(D-ribityl)lumazine. 5-Amino-6-(1-D-ribitylamino)uracil + L-3,4-Dihydroxybutan-2-one 4-phosphate <=> 6,7-Dimethyl-8-(D-ribityl)lumazine + 2 H2O + Orthophosphate (R04457, EC 2.5.1.78). Catalysed by 6,7-dimethyl-8-ribityllumazine synthase: CCZ37_09945.
(7) 6,7-Dimethyl-8-(D-ribityl)lumazine => Riboflavin. 2 6,7-Dimethyl-8-(D-ribityl)lumazine <=> Riboflavin + 5-Amino-6-(1-D-ribitylamino)uracil (R00066, EC 2.5.1.9). Catalysed by riboflavin synthase: CCZ37_09955.
(8) Riboflavin => FMN. ATP + Riboflavin <=> ADP + FMN (R00549, EC 2.7.1.26). Catalysed by riboflavin kinase / FMN adenylyltransferase: ribF (CCZ37_03000).
(9) FMN => FAD. ATP + FMN <=> Diphosphate + FAD (R00161, EC 2.7.7.2). Catalysed by riboflavin kinase / FMN adenylyltransferase: ribF.

## Menaquinone biosynthesis, chorismate (+ polyprenyl-PP) => menaquinol (module M00116, complete in this genome)
(1) Chorismate <=> Isochorismate (R01717, EC 5.4.4.2). Catalysed by menaquinone-specific isochorismate synthase: CCZ37_08605.
(2) Isochorismate => 2-Succinyl-5-enolpyruvyl-6-hydroxy-3-cyclohexene-1-carboxylate. Isochorismate + 2-Oxoglutarate <=> 2-Succinyl-5-enolpyruvyl-6-hydroxy-3-cyclohexene-1-carboxylate + CO2 (R08165, EC 2.2.1.9). Catalysed by 2-succinyl-5-enolpyruvyl-6-hydroxy-3-cyclohexene-1-carboxylate synthase: CCZ37_08600.
(3) 2-Succinyl-5-enolpyruvyl-6-hydroxy-3-cyclohexene-1-carboxylate => (1R,6R)-6-Hydroxy-2-succinylcyclohexa-2,4-diene-1-carboxylate. 2-Succinyl-5-enolpyruvyl-6-hydroxy-3-cyclohexene-1-carboxylate <=> (1R,6R)-6-Hydroxy-2-succinylcyclohexa-2,4-diene-1-carboxylate + Pyruvate (R08166, EC 4.2.99.20). Catalysed by 2-succinyl-6-hydroxy-2,4-cyclohexadiene-1-carboxylate synthase: CCZ37_08595.
(4) (1R,6R)-6-Hydroxy-2-succinylcyclohexa-2,4-diene-1-carboxylate => 2-Succinylbenzoate. 2-Succinylbenzoate + H2O <=> (1R,6R)-6-Hydroxy-2-succinylcyclohexa-2,4-diene-1-carboxylate (R04031, EC 4.2.1.113). Catalysed by o-succinylbenzoate synthase: CCZ37_08585.
(5) 2-Succinylbenzoate => 2-Succinylbenzoyl-CoA. ATP + 2-Succinylbenzoate + CoA <=> AMP + Diphosphate + 2-Succinylbenzoyl-CoA (R04030, EC 6.2.1.26). Catalysed by o-succinylbenzoate---CoA ligase: CCZ37_08580.
(6) 2-Succinylbenzoyl-CoA => 1,4-Dihydroxy-2-naphthoyl-CoA. 2-Succinylbenzoyl-CoA <=> 1,4-Dihydroxy-2-naphthoyl-CoA + H2O (R07263, EC 4.1.3.36). Catalysed by naphthoate synthase: CCZ37_08590.
(7) 1,4-Dihydroxy-2-naphthoyl-CoA => 1,4-Dihydroxy-2-naphthoate. 1,4-Dihydroxy-2-naphthoyl-CoA + H2O <=> 1,4-Dihydroxy-2-naphthoate + CoA (R07262, EC 3.1.2.28). Catalysed by 1,4-dihydroxy-2-naphthoyl-CoA hydrolase: CCZ37_15605.
(8) 1,4-Dihydroxy-2-naphthoate + all-trans-Polyprenyl diphosphate => Demethylmenaquinol. all-trans-Polyprenyl diphosphate + 1,4-Dihydroxy-2-naphthoate <=> Demethylmenaquinol + Diphosphate + CO2 (R10757, EC 2.5.1.74). Catalysed by 1,4-dihydroxy-2-naphthoate polyprenyltransferase: CCZ37_11890.
(9) Demethylmenaquinol => Menaquinol. Demethylmenaquinol + S-Adenosyl-L-methionine <=> Menaquinol + S-Adenosyl-L-homocysteine (R09736, EC 2.1.1.163). Catalysed by demethylmenaquinone methyltransferase / 2-methoxy-6-polyprenyl-1,4-benzoquinol methylase: CCZ37_13020.

## Ubiquinone biosynthesis, prokaryotes, chorismate (+ polyprenyl-PP) => ubiquinol (module M00117, complete in this genome)
(1) Chorismate <=> 4-Hydroxybenzoate. 4-Hydroxybenzoate + Pyruvate <=> Chorismate (R01302, EC 4.1.3.40). Catalysed by chorismate lyase: CCZ37_00775.
(2) 4-Hydroxybenzoate + all-trans-Polyprenyl diphosphate => 4-Hydroxy-3-polyprenylbenzoate. all-trans-Polyprenyl diphosphate + 4-Hydroxybenzoate <=> 4-Hydroxy-3-polyprenylbenzoate + Diphosphate (R05000, EC 2.5.1.39). Catalysed by 4-hydroxybenzoate polyprenyltransferase: CCZ37_00780.
(3) 4-Hydroxy-3-polyprenylbenzoate => 2-Polyprenylphenol. 2-Polyprenylphenol + CO2 <=> 4-Hydroxy-3-polyprenylbenzoate (R04985, EC 4.1.1.98). Catalysed by 4-hydroxy-3-polyprenylbenzoate decarboxylase: CCZ37_00545; flavin prenyltransferase: CCZ37_11220.
(4) 2-Polyprenylphenol => 2-Polyprenyl-6-hydroxyphenol. 2-Polyprenylphenol + NADPH + H+ + Oxygen <=> 2-Polyprenyl-6-hydroxyphenol + NADP+ + H2O (R08768, EC 1.14.13.240). Catalysed by 2-polyprenylphenol 6-hydroxylase: CCZ37_10840.
(5) 2-Polyprenyl-6-hydroxyphenol => 2-Polyprenyl-6-methoxyphenol. 2-Polyprenyl-6-hydroxyphenol + S-Adenosyl-L-methionine <=> 2-Polyprenyl-6-methoxyphenol + S-Adenosyl-L-homocysteine (R08769, EC 2.1.1.222). Catalysed by 2-polyprenyl-6-hydroxyphenyl methylase / 3-demethylubiquinone-9 3-methyltransferase: CCZ37_06000.
(6) 2-Polyprenyl-6-methoxyphenol => 2-Methoxy-6-all-trans-polyprenyl-1,4-benzoquinol. 2-Polyprenyl-6-methoxyphenol + Oxygen <=> 2-Methoxy-6-all-trans-polyprenyl-1,4-benzoquinol + H2O (R12658, EC 1.14.13.-). Catalysed by 2-octaprenyl-6-methoxyphenol hydroxylase: CCZ37_10845.
(7) 2-Methoxy-6-all-trans-polyprenyl-1,4-benzoquinol => 5-Methoxy-2-methyl-3-(all-trans-polyprenyl)benzene-1,4-diol. S-Adenosyl-L-methionine + 2-Methoxy-6-all-trans-polyprenyl-1,4-benzoquinol <=> S-Adenosyl-L-homocysteine + 5-Methoxy-2-methyl-3-(all-trans-polyprenyl)benzene-1,4-diol (R09737, EC 2.1.1.201). Catalysed by demethylmenaquinone methyltransferase / 2-methoxy-6-polyprenyl-1,4-benzoquinol methylase: CCZ37_13020.
(8) 5-Methoxy-2-methyl-3-(all-trans-polyprenyl)benzene-1,4-diol => 3-Demethylubiquinol. 5-Methoxy-2-methyl-3-(all-trans-polyprenyl)benzene-1,4-diol + Reduced acceptor + Oxygen <=> 3-Demethylubiquinol + Acceptor + H2O (R12067, EC 1.14.99.60). Catalysed by 3-demethoxyubiquinol 3-hydroxylase: ubiF (CCZ37_04070).
(9) 3-Demethylubiquinol => Ubiquinol. S-Adenosyl-L-methionine + 3-Demethylubiquinol <=> S-Adenosyl-L-homocysteine + Ubiquinol (R12657, EC 2.1.1.64). Catalysed by 2-polyprenyl-6-hydroxyphenyl methylase / 3-demethylubiquinone-9 3-methyltransferase: CCZ37_06000.

## Thiamine biosynthesis, prokaryotes, AIR (+ DXP/tyrosine) => TMP/TPP (module M00127, complete in this genome)
(1) Sulfur-carrier protein => Adenylyl-[sulfur-carrier protein]. Sulfur-carrier protein + ATP <=> Adenylyl-[sulfur-carrier protein] + Diphosphate (R07459, EC 2.7.7.73). Catalysed by sulfur carrier protein ThiS adenylyltransferase: CCZ37_13120.
(2) Adenylyl-[sulfur-carrier protein] => Thiocarboxy-[sulfur-carrier protein]. [Enzyme]-S-sulfanylcysteine + Adenylyl-[sulfur-carrier protein] + Reduced acceptor <=> AMP + Thiocarboxy-[sulfur-carrier protein] + [Enzyme]-cysteine + Acceptor (R07461, EC 2.8.1.4). Catalysed by tRNA uracil 4-sulfurtransferase: CCZ37_03725.
(3) New starting compound: L-Tyrosine => Iminoglycine. L-Tyrosine + S-Adenosyl-L-methionine + Reduced acceptor <=> Iminoglycine + 4-Cresol + 5'-Deoxyadenosine + L-Methionine + Acceptor (R10246, EC 4.1.99.19). Catalysed by 2-iminoacetate synthase: thiH (CCZ37_13105).
(4) 1-Deoxy-D-xylulose 5-phosphate + Iminoglycine + Thiocarboxy-[sulfur-carrier protein] => 2-[(2R,5Z)-2-Carboxy-4-methylthiazol-5(2H)-ylidene]ethyl phosphate. 1-Deoxy-D-xylulose 5-phosphate + Iminoglycine + Thiocarboxy-[sulfur-carrier protein] <=> 2-[(2R,5Z)-2-Carboxy-4-methylthiazol-5(2H)-ylidene]ethyl phosphate + Sulfur-carrier protein + 2 H2O (R10247, EC 2.8.1.10). Catalysed by thiazole synthase: CCZ37_13110.
(5) 2-[(2R,5Z)-2-Carboxy-4-methylthiazol-5(2H)-ylidene]ethyl phosphate => 2-(2-Carboxy-4-methylthiazol-5-yl)ethyl phosphate. Reaction R09977. No gene is listed for this step.
(6) New starting compound: Aminoimidazole ribotide => 4-Amino-2-methyl-5-(phosphooxymethyl)pyrimidine. Aminoimidazole ribotide + S-Adenosyl-L-methionine <=> 4-Amino-2-methyl-5-(phosphooxymethyl)pyrimidine + 5'-Deoxyadenosine + L-Methionine + Formate + CO (R03472, EC 4.1.99.17). Catalysed by phosphomethylpyrimidine synthase: CCZ37_13130.
(7) 4-Amino-2-methyl-5-(phosphooxymethyl)pyrimidine => 4-Amino-5-hydroxymethyl-2-methylpyrimidine diphosphate. ATP + 4-Amino-2-methyl-5-(phosphooxymethyl)pyrimidine <=> ADP + 4-Amino-5-hydroxymethyl-2-methylpyrimidine diphosphate (R04509, EC 2.7.4.7). Catalysed by hydroxymethylpyrimidine/phosphomethylpyrimidine kinase: thiD (CCZ37_03400).
(8) 4-Amino-5-hydroxymethyl-2-methylpyrimidine diphosphate + 2-(2-Carboxy-4-methylthiazol-5-yl)ethyl phosphate => Thiamin monophosphate. 4-Amino-5-hydroxymethyl-2-methylpyrimidine diphosphate + 2-(2-Carboxy-4-methylthiazol-5-yl)ethyl phosphate <=> Thiamin monophosphate + Diphosphate + CO2 (R10712, EC 2.5.1.3). Catalysed by thiamine-phosphate pyrophosphorylase: CCZ37_13125.
(9) Thiamin monophosphate => Thiamin diphosphate. ATP + Thiamin monophosphate <=> ADP + Thiamin diphosphate (R00617, EC 2.7.4.16). Catalysed by thiamine-monophosphate kinase: CCZ37_09935.

## Ubiquinone biosynthesis, O2-independent, prokaryotes, chorismate (+ polyprenyl-PP) => ubiquinol (module M00989, complete in this genome)
(1) Chorismate <=> 4-Hydroxybenzoate. Reaction R01302 (CCZ37_00775), as in step 1 of module M00117.
(2) 4-Hydroxybenzoate + all-trans-Polyprenyl diphosphate => 4-Hydroxy-3-polyprenylbenzoate. Reaction R05000 (CCZ37_00780), as in step 2 of module M00117.
(3) 4-Hydroxy-3-polyprenylbenzoate => 2-Polyprenylphenol. Reaction R04985 (CCZ37_00545, CCZ37_11220), as in step 3 of module M00117.
(4) 2-Polyprenylphenol => 2-Polyprenyl-6-hydroxyphenol. 2-Polyprenylphenol + Prephenate + Acceptor <=> 2-Polyprenyl-6-hydroxyphenol + Phenylpyruvate + CO2 + Reduced acceptor (R13439, EC 1.97.1.15). Catalysed by 2-(all-trans-polyprenyl)phenol 6-hydroxylase (prephenate) UbiU: CCZ37_02865; 2-(all-trans-polyprenyl)phenol 6-hydroxylase (prephenate) UbiV: CCZ37_02860.
(5) 2-Polyprenyl-6-hydroxyphenol => 2-Polyprenyl-6-methoxyphenol. Reaction R08769 (CCZ37_06000), as in step 5 of module M00117.
(6) 2-Polyprenyl-6-methoxyphenol => 2-Methoxy-6-all-trans-polyprenyl-1,4-benzoquinol. 2-Polyprenyl-6-methoxyphenol + Prephenate + Acceptor <=> 2-Methoxy-6-all-trans-polyprenyl-1,4-benzoquinol + Phenylpyruvate + CO2 + Reduced acceptor (R13440, EC 1.97.1.15). Catalysed by 2-(all-trans-polyprenyl)phenol 6-hydroxylase (prephenate) UbiU: CCZ37_02865; 2-(all-trans-polyprenyl)phenol 6-hydroxylase (prephenate) UbiV: CCZ37_02860.
(7) 2-Methoxy-6-all-trans-polyprenyl-1,4-benzoquinol => 5-Methoxy-2-methyl-3-(all-trans-polyprenyl)benzene-1,4-diol. Reaction R09737 (CCZ37_13020), as in step 7 of module M00117.
(8) 5-Methoxy-2-methyl-3-(all-trans-polyprenyl)benzene-1,4-diol => 3-Demethylubiquinol. 5-Methoxy-2-methyl-3-(all-trans-polyprenyl)benzene-1,4-diol + Prephenate + Acceptor <=> 3-Demethylubiquinol + Phenylpyruvate + CO2 + Reduced acceptor (R13441, EC 1.97.1.15). Catalysed by 2-(all-trans-polyprenyl)phenol 6-hydroxylase (prephenate) UbiU: CCZ37_02865; 2-(all-trans-polyprenyl)phenol 6-hydroxylase (prephenate) UbiV: CCZ37_02860.
(9) 3-Demethylubiquinol => Ubiquinol. Reaction R12657 (CCZ37_06000), as in step 9 of module M00117.

## Pyridoxal phosphate biosynthesis, erythrose-4P => pyridoxal-P (module M00124, complete in this genome)
(1) D-Erythrose 4-phosphate <=> 4-Phospho-D-erythronate. D-Erythrose 4-phosphate + NAD+ + H2O <=> 4-Phospho-D-erythronate + NADH + H+ (R01825, EC 1.2.1.72). Catalysed by D-erythrose 4-phosphate dehydrogenase: CCZ37_01940.
(2) 4-Phospho-D-erythronate <=> 2-Oxo-3-hydroxy-4-phosphobutanoate. 4-Phospho-D-erythronate + NAD+ <=> 2-Oxo-3-hydroxy-4-phosphobutanoate + NADH + H+ (R04210, EC 1.1.1.290). Catalysed by erythronate-4-phosphate dehydrogenase: CCZ37_09150.
(3) 2-Oxo-3-hydroxy-4-phosphobutanoate <=> O-Phospho-4-hydroxy-L-threonine. O-Phospho-4-hydroxy-L-threonine + 2-Oxoglutarate <=> 2-Oxo-3-hydroxy-4-phosphobutanoate + L-Glutamate (R05085, EC 2.6.1.52). Catalysed by phosphoserine aminotransferase: CCZ37_07700.
(4) O-Phospho-4-hydroxy-L-threonine => 2-Amino-3-oxo-4-phosphonooxybutyrate. O-Phospho-4-hydroxy-L-threonine + NAD+ <=> 2-Amino-3-oxo-4-phosphonooxybutyrate + NADH + H+ (R05681, EC 1.1.1.262). Catalysed by 4-hydroxythreonine-4-phosphate dehydrogenase: pdxA (CCZ37_01715).
(5) 2-Amino-3-oxo-4-phosphonooxybutyrate => 3-Amino-2-oxopropyl phosphate. 2-Amino-3-oxo-4-phosphonooxybutyrate <=> 3-Amino-2-oxopropyl phosphate + CO2 (R07406, EC 1.1.1.262). Catalysed by 4-hydroxythreonine-4-phosphate dehydrogenase: pdxA.
(6) 3-Amino-2-oxopropyl phosphate => Pyridoxine phosphate. 3-Amino-2-oxopropyl phosphate + 1-Deoxy-D-xylulose 5-phosphate <=> Pyridoxine phosphate + Orthophosphate + 2 H2O (R05838, EC 2.6.99.2). Catalysed by pyridoxine 5-phosphate synthase: CCZ37_10760.
(7) Pyridoxine phosphate => Pyridoxal phosphate. Pyridoxine phosphate + Oxygen <=> Hydrogen peroxide + Pyridoxal phosphate (R00278, EC 1.4.3.5). Catalysed by pyridoxamine 5'-phosphate oxidase: pdxH (CCZ37_18640).

## De novo pyrimidine biosynthesis, glutamine (+ PRPP) => UMP (module M00051, complete in this genome)
(1) L-Glutamine => Carbamoyl phosphate. 2 ATP + L-Glutamine + HCO3- + H2O <=> 2 ADP + Orthophosphate + L-Glutamate + Carbamoyl phosphate (R00575, EC 6.3.5.5). Catalysed by carbamoyl-phosphate synthase large subunit: carB (CCZ37_10450); carbamoyl-phosphate synthase small subunit: CCZ37_10455.
(2) Carbamoyl phosphate => N-Carbamoyl-L-aspartate. Carbamoyl phosphate + L-Aspartate <=> Orthophosphate + N-Carbamoyl-L-aspartate (R01397, EC 2.1.3.2). Catalysed by aspartate carbamoyltransferase catalytic subunit: pyrB (CCZ37_11080), pyrB (CCZ37_12045); aspartate carbamoyltransferase regulatory subunit: CCZ37_11085, CCZ37_12050.
(3) N-Carbamoyl-L-aspartate => (S)-Dihydroorotate. (S)-Dihydroorotate + H2O <=> N-Carbamoyl-L-aspartate (R01993, EC 3.5.2.3). Catalysed by dihydroorotase: CCZ37_03460, CCZ37_14280.
(4) (S)-Dihydroorotate => Orotate. (S)-Dihydroorotate + Quinone <=> Orotate + Hydroquinone (R01868, EC 1.3.5.2). Catalysed by dihydroorotate dehydrogenase: CCZ37_06325.
(5) Orotate + 5-Phospho-alpha-D-ribose 1-diphosphate => Orotidine 5'-phosphate. Orotidine 5'-phosphate + Diphosphate <=> Orotate + 5-Phospho-alpha-D-ribose 1-diphosphate (R01870, EC 2.4.2.10). Catalysed by orotate phosphoribosyltransferase: CCZ37_12640.
(6) Orotidine 5'-phosphate => UMP. Orotidine 5'-phosphate <=> UMP + CO2 (R00965, EC 4.1.1.23). Catalysed by orotidine-5'-phosphate decarboxylase: pyrF (CCZ37_08015).

## Pyrimidine ribonucleotide biosynthesis, UMP => UDP/UTP,CDP/CTP (module M00052, complete in this genome)
(1) UMP <=> UDP. ATP + UMP <=> ADP + UDP (R00158, EC 2.7.4.22). Catalysed by uridylate kinase: CCZ37_09900.
(2) UDP <=> UTP. ATP + UDP <=> ADP + UTP (R00156, EC 2.7.4.6). Catalysed by nucleoside-diphosphate kinase: CCZ37_03340.
(3) UTP => CTP. ATP + UTP + Ammonia <=> ADP + Orthophosphate + CTP (R00571, EC 6.3.4.2). Catalysed by CTP synthase: pyrG (CCZ37_10730). Alternatively: ATP + UTP + L-Glutamine + H2O <=> ADP + Orthophosphate + CTP + L-Glutamate (R00573, EC 6.3.4.2). Catalysed by CTP synthase: pyrG.
(4) CTP <=> CDP. ATP + CDP <=> ADP + CTP (R00570, EC 2.7.4.6). Catalysed by nucleoside-diphosphate kinase: CCZ37_03340.

## NAD biosynthesis, aspartate => quinolinate => NAD (module M00115, complete in this genome)
(1) L-Aspartate => Iminoaspartate. L-Aspartate + Oxygen <=> Iminoaspartate + Hydrogen peroxide (R00481, EC 1.4.3.16). Catalysed by L-aspartate oxidase: CCZ37_10810.
